sf301 (PaulineGHG/aucomana): pectin degradation II
Organism: an organism or community that the file does not name
3 reactions and 2 genes.

1. RXN-14753
   D-galactopyranuronate <=> aldehydo-D-galacturonate  (cytosol)

2. uronate isomerase (GALACTUROISOM-RXN)
   aldehydo-D-galacturonate <=> D-tagaturonate  (cytosol)
   Genes: SF3132

3. putative pectinesterase (RXN-2102)
   a methyl-esterified homogalacturonan + H2O => a homogalacturonan + methanol + H+  (cytosol)
   Genes: SF0893

Genes: SF3132, SF0893